One subsystem of BiGGr 2067421_3, a genome-scale metabolic model of Escherichia coli O25:H4 (genome 2067421.3): 268 reactions and 8 genes (part 1 of 2).
The model file names no subsystems; reactions are grouped by the subsystem or pathway that their identifiers have in BiGG, VMH, KEGG or MetaCyc, so a group may be only a fragment of its pathway.

1. meso-2,6-Diaminoheptanedioate transport via diffusion (extracellular to periplasm)
   meso-2,6-diaminopimelic acid dizwitterion [extracellular space] ⇌ meso-2,6-diaminopimelic acid dizwitterion [periplasm]
   Genes: MGNJPJKJ_03763 or MGNJPJKJ_02986 or MGNJPJKJ_02442 or MGNJPJKJ_01592

2. 3-hydroxycinnamic acid transport via diffusion (extracellular to periplasm)
   trans-3-coumarate [extracellular space] ⇌ trans-3-coumarate [periplasm]
   Genes: MGNJPJKJ_03763 or MGNJPJKJ_02986 or MGNJPJKJ_02442 or MGNJPJKJ_01592

3. 3-(3-hydroxyphenyl)propionate transport via diffusion (extracellular to periplasm)
   3-(3-hydroxyphenyl)propanoate [extracellular space] ⇌ 3-(3-hydroxyphenyl)propanoate [periplasm]
   Genes: MGNJPJKJ_02986 or MGNJPJKJ_02442 or MGNJPJKJ_01592 or MGNJPJKJ_03763

4. Acetate transport via diffusion (extracellular to periplasm)
   acetate [extracellular space] ⇌ acetate [periplasm]
   Genes: MGNJPJKJ_03763 or MGNJPJKJ_02986 or MGNJPJKJ_02442 or MGNJPJKJ_01592

5. acetaldehyde transport via diffusion (extracellular to periplasm)
   acetaldehyde [extracellular space] ⇌ acetaldehyde [periplasm]
   Genes: MGNJPJKJ_03763 or MGNJPJKJ_02986 or MGNJPJKJ_02442 or MGNJPJKJ_01592

6. N-acetyl-D-mannosamine transport via diffusion (extracellular to periplasm)
   N-acetyl-D-mannosamine [extracellular space] ⇌ N-acetyl-D-mannosamine [periplasm]
   Genes: MGNJPJKJ_01592 or MGNJPJKJ_03763 or MGNJPJKJ_02986 or MGNJPJKJ_02442

7. L-glutamate transport via diffusion (extracellular to periplasm)
   L-glutamate(1-) [extracellular space] ⇌ L-glutamate(1-) [periplasm]
   Genes: MGNJPJKJ_03763 or MGNJPJKJ_02986 or MGNJPJKJ_02442 or MGNJPJKJ_01592

8. Glycine transport via diffusion (extracellular to periplasm)
   glycine [extracellular space] ⇌ glycine [periplasm]
   Genes: MGNJPJKJ_03763 or MGNJPJKJ_02986 or MGNJPJKJ_02442 or MGNJPJKJ_01592

9. Glyceraldehyde transport via diffusion (extracellular to periplasm)
   D-glyceraldehyde [extracellular space] ⇌ D-glyceraldehyde [periplasm]
   Genes: MGNJPJKJ_03763 or MGNJPJKJ_02986 or MGNJPJKJ_02442 or MGNJPJKJ_01592

10. Glycine betaine transport via diffusion (extracellular to periplasm)
   glycine betaine [extracellular space] ⇌ glycine betaine [periplasm]
   Genes: MGNJPJKJ_03763 or MGNJPJKJ_02986 or MGNJPJKJ_02442 or MGNJPJKJ_01592

11. glycerol transport via diffusion (extracellular to periplasm)
   glycerol [extracellular space] ⇌ glycerol [periplasm]
   Genes: MGNJPJKJ_03763 or MGNJPJKJ_02986 or MGNJPJKJ_02442 or MGNJPJKJ_01592

12. Glycerol-3-phosphate transport via diffusion (extracellular to periplasm)
   sn-glycerol 3-phosphate(2-) [extracellular space] ⇌ sn-glycerol 3-phosphate(2-) [periplasm]
   Genes: MGNJPJKJ_03763 or MGNJPJKJ_02986 or MGNJPJKJ_02442 or MGNJPJKJ_01592

13. glycolate transport via diffusion (extracellular to periplasm)
   glycolate [extracellular space] ⇌ glycolate [periplasm]
   Genes: MGNJPJKJ_03763 or MGNJPJKJ_02986 or MGNJPJKJ_02442 or MGNJPJKJ_01592

14. GTP transport via diffusion (extracellular to periplasm)
   GTP(4-) [extracellular space] ⇌ GTP(4-) [periplasm]
   Genes: MGNJPJKJ_02442 or MGNJPJKJ_01592 or MGNJPJKJ_03763 or MGNJPJKJ_02986

15. proton transport via diffusion (extracellular to periplasm)
   hydron [extracellular space] ⇌ hydron [periplasm]
   Genes: MGNJPJKJ_03763 or MGNJPJKJ_02986 or MGNJPJKJ_02442 or MGNJPJKJ_01592

16. hydrogen transport via diffusion (extracellular to periplasm)
   dihydrogen [extracellular space] ⇌ dihydrogen [periplasm]
   Genes: MGNJPJKJ_03763 or MGNJPJKJ_02986 or MGNJPJKJ_02442 or MGNJPJKJ_01592

17. H2O transport via diffusion (extracellular to periplasm)
   water [extracellular space] ⇌ water [periplasm]
   Genes: MGNJPJKJ_02470 or MGNJPJKJ_02965 or MGNJPJKJ_01592 or MGNJPJKJ_03763 or MGNJPJKJ_02442 or MGNJPJKJ_02986

18. 1,5-Diaminopentane transport via diffusion (extracellular to periplasm)
   cadaverine(2+) [extracellular space] ⇌ cadaverine(2+) [periplasm]
   Genes: MGNJPJKJ_03763 or MGNJPJKJ_02986 or MGNJPJKJ_02442 or MGNJPJKJ_01592

19. (S)-Propane-1,2-diol transport via diffusion (extracellular to periplasm)
   (S)-propane-1,2-diol [extracellular space] ⇌ (S)-propane-1,2-diol [periplasm]
   Genes: MGNJPJKJ_03763 or MGNJPJKJ_02986 or MGNJPJKJ_02442 or MGNJPJKJ_01592

20. 2-dehydro-3-deoxy-D-gluconate transport via diffusion (extracellular to periplasm)
   2-dehydro-3-deoxy-D-gluconate [extracellular space] ⇌ 2-dehydro-3-deoxy-D-gluconate [periplasm]
   Genes: MGNJPJKJ_03763 or MGNJPJKJ_02986 or MGNJPJKJ_02442 or MGNJPJKJ_01592

21. D-galacturonate transport via diffusion (extracellular to periplasm)
   aldehydo-D-galacturonate [extracellular space] ⇌ aldehydo-D-galacturonate [periplasm]
   Genes: MGNJPJKJ_03763 or MGNJPJKJ_02986 or MGNJPJKJ_02442 or MGNJPJKJ_01592

22. D-galactose transport via diffusion (extracellular to periplasm)
   alpha-D-galactose [extracellular space] ⇌ alpha-D-galactose [periplasm]
   Genes: MGNJPJKJ_03763 or MGNJPJKJ_02986 or MGNJPJKJ_02442 or MGNJPJKJ_01592

23. D-galactarte transport via diffusion (extracellular to periplasm)
   galactarate(2-) [extracellular space] ⇌ galactarate(2-) [periplasm]
   Genes: MGNJPJKJ_03763 or MGNJPJKJ_02986 or MGNJPJKJ_02442 or MGNJPJKJ_01592

24. D-galactonate transport via diffusion (extracellular to periplasm)
   D-galactonate [extracellular space] ⇌ D-galactonate [periplasm]
   Genes: MGNJPJKJ_03763 or MGNJPJKJ_02986 or MGNJPJKJ_02442 or MGNJPJKJ_01592

25. Galactitol transport via diffusion (extracellular to periplasm)
   galactitol [extracellular space] ⇌ galactitol [periplasm]
   Genes: MGNJPJKJ_03763 or MGNJPJKJ_02986 or MGNJPJKJ_02442 or MGNJPJKJ_01592

26. D-glucosamine transport via diffusion (extracellular to periplasm)
   2-ammonio-2-deoxy-D-glucopyranose [extracellular space] ⇌ 2-ammonio-2-deoxy-D-glucopyranose [periplasm]
   Genes: MGNJPJKJ_03763 or MGNJPJKJ_02986 or MGNJPJKJ_02442 or MGNJPJKJ_01592

27. gamma-butyrobetaine transport via diffusion (extracellular to periplasm)
   4-(trimethylammonio)butanoate [extracellular space] ⇌ 4-(trimethylammonio)butanoate [periplasm]
   Genes: MGNJPJKJ_03763 or MGNJPJKJ_02986 or MGNJPJKJ_02442 or MGNJPJKJ_01592

28. Indole transport via diffusion (extracellular to periplasm)
   3H-indole [extracellular space] ⇌ 3H-indole [periplasm]
   Genes: MGNJPJKJ_03763 or MGNJPJKJ_02986 or MGNJPJKJ_02442 or MGNJPJKJ_01592

29. L-lactate transport via diffusion (extracellular to periplasm)
   (S)-lactate [extracellular space] ⇌ (S)-lactate [periplasm]
   Genes: MGNJPJKJ_02986 or MGNJPJKJ_02442 or MGNJPJKJ_01592 or MGNJPJKJ_03763

30. L-histidine transport via diffusion (extracellular to periplasm)
   L-histidine zwitterion [extracellular space] ⇌ L-histidine zwitterion [periplasm]
   Genes: MGNJPJKJ_03763 or MGNJPJKJ_02986 or MGNJPJKJ_02442 or MGNJPJKJ_01592

31. Hexanoate transport via diffusion (extracellular to periplasm)
   hexanoate [extracellular space] ⇌ hexanoate [periplasm]
   Genes: MGNJPJKJ_03763 or MGNJPJKJ_02986 or MGNJPJKJ_02442 or MGNJPJKJ_01592

32. Hypoxanthine transport via diffusion (extracellular to periplasm)
   hypoxanthine [extracellular space] ⇌ hypoxanthine [periplasm]
   Genes: MGNJPJKJ_01592 or MGNJPJKJ_03763 or MGNJPJKJ_02986 or MGNJPJKJ_02442

33. L-idonate transport via diffusion (extracellular to periplasm)
   L-idonate [extracellular space] ⇌ L-idonate [periplasm]
   Genes: MGNJPJKJ_03763 or MGNJPJKJ_02986 or MGNJPJKJ_02442 or MGNJPJKJ_01592

34. L-isoleucine transport via diffusion (extracellular to periplasm)
   L-isoleucine zwitterion [extracellular space] ⇌ L-isoleucine zwitterion [periplasm]
   Genes: MGNJPJKJ_03763 or MGNJPJKJ_02986 or MGNJPJKJ_02442 or MGNJPJKJ_01592

35. inositol transport via diffusion (extracellular to periplasm)
   myo-inositol [extracellular space] ⇌ myo-inositol [periplasm]
   Genes: MGNJPJKJ_03763 or MGNJPJKJ_02986 or MGNJPJKJ_02442 or MGNJPJKJ_01592

36. potassium transport via diffusion (extracellular to periplasm)
   potassium(1+) [extracellular space] ⇌ potassium(1+) [periplasm]
   Genes: MGNJPJKJ_03763 or MGNJPJKJ_02986 or MGNJPJKJ_02442 or MGNJPJKJ_01592

37. D-glucarate transport via diffusion (extracellular to periplasm)
   D-glucarate(2-) [extracellular space] ⇌ D-glucarate(2-) [periplasm]
   Genes: MGNJPJKJ_03763 or MGNJPJKJ_02986 or MGNJPJKJ_02442 or MGNJPJKJ_01592

38. D-gluconate transport via diffusion (extracellular to periplasm)
   D-gluconate [extracellular space] ⇌ D-gluconate [periplasm]
   Genes: MGNJPJKJ_03763 or MGNJPJKJ_02986 or MGNJPJKJ_02442 or MGNJPJKJ_01592

39. D-glucuronat transport via diffusion (extracellular to periplasm)
   D-glucopyranuronate [extracellular space] ⇌ D-glucopyranuronate [periplasm]
   Genes: MGNJPJKJ_03763 or MGNJPJKJ_02986 or MGNJPJKJ_02442 or MGNJPJKJ_01592

40. L-glutamine transport via diffusion (extracellular to periplasm)
   L-glutamine [extracellular space] ⇌ L-glutamine [periplasm]
   Genes: MGNJPJKJ_02986 or MGNJPJKJ_02442 or MGNJPJKJ_01592 or MGNJPJKJ_03763

41. oxygen transport via diffusion (extracellular to periplasm)
   dioxygen [extracellular space] ⇌ dioxygen [periplasm]
   Genes: MGNJPJKJ_03763 or MGNJPJKJ_02986 or MGNJPJKJ_02442 or MGNJPJKJ_01592

42. Octanoate transport via diffusion (extracellular to periplasm)
   octanoate [extracellular space] ⇌ octanoate [periplasm]
   Genes: MGNJPJKJ_03763 or MGNJPJKJ_02986 or MGNJPJKJ_02442 or MGNJPJKJ_01592

43. D-lactate transport via diffusion (extracellular to periplasm)
   (R)-lactate [extracellular space] ⇌ (R)-lactate [periplasm]
   Genes: MGNJPJKJ_03763 or MGNJPJKJ_02986 or MGNJPJKJ_02442 or MGNJPJKJ_01592

44. ornithine transport via diffusion (extracellular to periplasm)
   L-ornithinium(1+) [extracellular space] ⇌ L-ornithinium(1+) [periplasm]
   Genes: MGNJPJKJ_03763 or MGNJPJKJ_02986 or MGNJPJKJ_02442 or MGNJPJKJ_01592

45. fructoselysine transporter via diffusion (extracellular)
   fructosyllysine(1+) [extracellular space] ⇌ fructosyllysine(1+) [periplasm]
   Genes: MGNJPJKJ_03763 or MGNJPJKJ_02986 or MGNJPJKJ_02442 or MGNJPJKJ_01592

46. glucose transport via diffusion (extracellular to periplasm)
   D-glucopyranose [extracellular space] → D-glucopyranose [periplasm]
   Genes: MGNJPJKJ_03184

47. L-aspartate transport via diffusion (extracellular to periplasm)
   L-aspartate(1-) [extracellular space] ⇌ L-aspartate(1-) [periplasm]
   Genes: MGNJPJKJ_03763 or MGNJPJKJ_02986 or MGNJPJKJ_02442 or MGNJPJKJ_01592

48. L-phenylalanine transport via diffusion (extracellular to periplasm)
   L-phenylalanine zwitterion [extracellular space] ⇌ L-phenylalanine zwitterion [periplasm]
   Genes: MGNJPJKJ_03763 or MGNJPJKJ_02986 or MGNJPJKJ_02442 or MGNJPJKJ_01592

49. phosphate transport via diffusion (extracellular to periplasm)
   hydrogenphosphate [extracellular space] ⇌ hydrogenphosphate [periplasm]
   Genes: MGNJPJKJ_03763 or MGNJPJKJ_02986 or MGNJPJKJ_02442 or MGNJPJKJ_01592

50. L-rhamnose transport via diffusion (extracellular to periplasm)
   L-rhamnopyranose [extracellular space] ⇌ L-rhamnopyranose [periplasm]
   Genes: MGNJPJKJ_03763 or MGNJPJKJ_01592 or MGNJPJKJ_02986 or MGNJPJKJ_02442

51. Lactose transport via diffusion (extracellular to periplasm)
   lactose [extracellular space] ⇌ lactose [periplasm]
   Genes: MGNJPJKJ_03763 or MGNJPJKJ_02986 or MGNJPJKJ_02442 or MGNJPJKJ_01592

52. L-leucine transport via diffusion (extracellular to periplasm)
   L-leucine zwitterion [extracellular space] ⇌ L-leucine zwitterion [periplasm]
   Genes: MGNJPJKJ_03763 or MGNJPJKJ_02986 or MGNJPJKJ_02442 or MGNJPJKJ_01592

53. L-lysine transport via diffusion (extracellular to periplasm)
   L-lysinium(1+) [extracellular space] ⇌ L-lysinium(1+) [periplasm]
   Genes: MGNJPJKJ_03763 or MGNJPJKJ_02986 or MGNJPJKJ_02442 or MGNJPJKJ_01592

54. L-Lyxose transport via diffusion (extracellular to periplasm)
   L-lyxopyranose [extracellular space] ⇌ L-lyxopyranose [periplasm]
   Genes: MGNJPJKJ_03763 or MGNJPJKJ_02986 or MGNJPJKJ_02442 or MGNJPJKJ_01592

55. D-mannose transport via diffusion (extracellular to periplasm)
   D-mannopyranose [extracellular space] ⇌ D-mannopyranose [periplasm]
   Genes: MGNJPJKJ_03763 or MGNJPJKJ_02986 or MGNJPJKJ_02442 or MGNJPJKJ_01592

56. Mannose 6-phosphate transport via diffusion (extracellular to periplasm)
   alpha-D-mannose 6-phosphate(2-) [extracellular space] ⇌ alpha-D-mannose 6-phosphate(2-) [periplasm]
   Genes: MGNJPJKJ_01592 or MGNJPJKJ_03763 or MGNJPJKJ_02986 or MGNJPJKJ_02442

57. melibiose transport via diffusion (extracellular to periplasm)
   melibiose [extracellular space] ⇌ melibiose [periplasm]
   Genes: MGNJPJKJ_03763 or MGNJPJKJ_02986 or MGNJPJKJ_02442 or MGNJPJKJ_01592

58. Dimethyl sulfoxide transport via diffusion (extracellular to periplasm)
   dimethyl sulfoxide [extracellular space] ⇌ dimethyl sulfoxide [periplasm]
   Genes: MGNJPJKJ_03763 or MGNJPJKJ_02986 or MGNJPJKJ_02442 or MGNJPJKJ_01592

59. D-fructose transport via diffusion (extracellular to periplasm)
   beta-D-fructofuranose [extracellular space] ⇌ beta-D-fructofuranose [periplasm]
   Genes: MGNJPJKJ_03763 or MGNJPJKJ_02986 or MGNJPJKJ_02442 or MGNJPJKJ_01592

60. L-fucose transport via diffusion (extracellular to periplasm)
   alpha-L-fucose [extracellular space] ⇌ alpha-L-fucose [periplasm]
   Genes: MGNJPJKJ_03763 or MGNJPJKJ_02986 or MGNJPJKJ_02442 or MGNJPJKJ_01592

61. Fumarate transport via diffusion (extracellular to periplasm)
   fumarate(2-) [extracellular space] ⇌ fumarate(2-) [periplasm]
   Genes: MGNJPJKJ_03763 or MGNJPJKJ_02986 or MGNJPJKJ_02442 or MGNJPJKJ_01592

62. iron (II) transport via diffusion (extracellular to periplasm)
   iron(2+) [extracellular space] ⇌ iron(2+) [periplasm]
   Genes: MGNJPJKJ_02442 or MGNJPJKJ_01592 or MGNJPJKJ_03763 or MGNJPJKJ_02986

63. NMN transport via diffusion (extracellular to periplasm)
   NMN(-) [extracellular space] ⇌ NMN(-) [periplasm]
   Genes: MGNJPJKJ_03763 or MGNJPJKJ_02986 or MGNJPJKJ_02442 or MGNJPJKJ_01592

64. nitrite transport via diffusion (extracellular to periplasm)
   nitrite [extracellular space] ⇌ nitrite [periplasm]
   Genes: MGNJPJKJ_03763 or MGNJPJKJ_02986 or MGNJPJKJ_02442 or MGNJPJKJ_01592

65. 23cAMP transport via diffusion (extracellular to periplasm)
   2',3'-cyclic AMP(1-) [extracellular space] ⇌ 2',3'-cyclic AMP(1-) [periplasm]
   Genes: MGNJPJKJ_03763 or MGNJPJKJ_02986 or MGNJPJKJ_02442 or MGNJPJKJ_01592

66. 23cCMP transport via diffusion (extracellular to periplasm)
   2',3'-cyclic CMP(1-) [extracellular space] ⇌ 2',3'-cyclic CMP(1-) [periplasm]
   Genes: MGNJPJKJ_03763 or MGNJPJKJ_02986 or MGNJPJKJ_02442 or MGNJPJKJ_01592

67. 23cUMP transport via diffusion (extracellular to periplasm)
   2',3'-cyclic UMP(1-) [extracellular space] ⇌ 2',3'-cyclic UMP(1-) [periplasm]
   Genes: MGNJPJKJ_03763 or MGNJPJKJ_02986 or MGNJPJKJ_02442 or MGNJPJKJ_01592

68. 23cGMP transport via diffusion (extracellular to periplasm)
   2',3'-cyclic GMP(1-) [extracellular space] ⇌ 2',3'-cyclic GMP(1-) [periplasm]
   Genes: MGNJPJKJ_03763 or MGNJPJKJ_02986 or MGNJPJKJ_02442 or MGNJPJKJ_01592

69. 3AMP transport via diffusion (extracellular to periplasm)
   3'-AMP(2-) [extracellular space] ⇌ 3'-AMP(2-) [periplasm]
   Genes: MGNJPJKJ_03763 or MGNJPJKJ_02986 or MGNJPJKJ_02442 or MGNJPJKJ_01592

70. 3CMP transport via diffusion (extracellular to periplasm)
   3'-CMP(2-) [extracellular space] ⇌ 3'-CMP(2-) [periplasm]
   Genes: MGNJPJKJ_03763 or MGNJPJKJ_02986 or MGNJPJKJ_02442 or MGNJPJKJ_01592

71. GDP transport via diffusion (extracellular to periplasm)
   GDP(3-) [extracellular space] ⇌ GDP(3-) [periplasm]
   Genes: MGNJPJKJ_02986 or MGNJPJKJ_02442 or MGNJPJKJ_01592 or MGNJPJKJ_03763

72. Trimethylamine transport via diffusion (extracellular to periplasm)
   trimethylammonium [extracellular space] ⇌ trimethylammonium [periplasm]
   Genes: MGNJPJKJ_03763 or MGNJPJKJ_02986 or MGNJPJKJ_02442 or MGNJPJKJ_01592

73. Trimethylamine N-oxide transport via diffusion (extracellular to periplasm)
   trimethylamine N-oxide [extracellular space] ⇌ trimethylamine N-oxide [periplasm]
   Genes: MGNJPJKJ_03763 or MGNJPJKJ_02986 or MGNJPJKJ_02442 or MGNJPJKJ_01592

74. trehalose transport via diffusion (extracellular to periplasm)
   alpha,alpha-trehalose [extracellular space] ⇌ alpha,alpha-trehalose [periplasm]
   Genes: MGNJPJKJ_03763 or MGNJPJKJ_02986 or MGNJPJKJ_02442 or MGNJPJKJ_01592

75. L-tryptophan transport via diffusion (extracellular to periplasm)
   L-tryptophan zwitterion [extracellular space] ⇌ L-tryptophan zwitterion [periplasm]
   Genes: MGNJPJKJ_03763 or MGNJPJKJ_02986 or MGNJPJKJ_02442 or MGNJPJKJ_01592

76. Pantothenate transport via diffusion (extracellular to periplasm)
   (R)-pantothenate [extracellular space] ⇌ (R)-pantothenate [periplasm]
   Genes: MGNJPJKJ_03763 or MGNJPJKJ_02986 or MGNJPJKJ_02442 or MGNJPJKJ_01592

77. L-tyrosine transport via diffusion (extracellular to periplasm)
   L-tyrosine [extracellular space] ⇌ L-tyrosine [periplasm]
   Genes: MGNJPJKJ_03763 or MGNJPJKJ_02986 or MGNJPJKJ_02442 or MGNJPJKJ_01592

78. uracil transport via diffusion (extracellular to periplasm)
   uracil [extracellular space] ⇌ uracil [periplasm]
   Genes: MGNJPJKJ_03763 or MGNJPJKJ_02986 or MGNJPJKJ_02442 or MGNJPJKJ_01592

79. Urea transport via diffusion (extracellular to periplasm)
   carbamimidic acid [extracellular space] ⇌ carbamimidic acid [periplasm]
   Genes: MGNJPJKJ_03763 or MGNJPJKJ_02986 or MGNJPJKJ_02442 or MGNJPJKJ_01592

80. ethanesulfonate transport via diffusion (extracellular to periplasm)
   ethanesulfonate [extracellular space] ⇌ ethanesulfonate [periplasm]
   Genes: MGNJPJKJ_03763 or MGNJPJKJ_02986 or MGNJPJKJ_02442 or MGNJPJKJ_01592

81. butanesulfonate transport via diffusion (extracellular to periplasm)
   butane-1-sulfonate [extracellular space] ⇌ butane-1-sulfonate [periplasm]
   Genes: MGNJPJKJ_03763 or MGNJPJKJ_02986 or MGNJPJKJ_02442 or MGNJPJKJ_01592

82. lipoate transport via diffusion (extracellular to periplasm)
   (R)-lipoic acid [extracellular space] ⇌ (R)-lipoic acid [periplasm]
   Genes: MGNJPJKJ_02442 or MGNJPJKJ_01592 or MGNJPJKJ_02986 or MGNJPJKJ_03763

83. L-valine transport via diffusion (extracellular to periplasm)
   L-valine zwitterion [extracellular space] ⇌ L-valine zwitterion [periplasm]
   Genes: MGNJPJKJ_03763 or MGNJPJKJ_02986 or MGNJPJKJ_02442 or MGNJPJKJ_01592

84. xanthine transport via diffusion (extracellular to periplasm)
   7H-xanthine [extracellular space] ⇌ 7H-xanthine [periplasm]
   Genes: MGNJPJKJ_03763 or MGNJPJKJ_02986 or MGNJPJKJ_02442 or MGNJPJKJ_01592

85. D-xylose transport via diffusion (extracellular to periplasm)
   D-xylopyranose [extracellular space] ⇌ D-xylopyranose [periplasm]
   Genes: MGNJPJKJ_03763 or MGNJPJKJ_02986 or MGNJPJKJ_02442 or MGNJPJKJ_01592

86. 3-phenylpropionate transport via diffusion (extracellular to periplasm)
   3-phenylpropionate [extracellular space] ⇌ 3-phenylpropionate [periplasm]
   Genes: MGNJPJKJ_03763 or MGNJPJKJ_02986 or MGNJPJKJ_02442 or MGNJPJKJ_01592

87. 4-aminobutyrate transport via diffusion (extracellular to periplasm)
   gamma-aminobutyric acid [extracellular space] ⇌ gamma-aminobutyric acid [periplasm]
   Genes: MGNJPJKJ_03763 or MGNJPJKJ_02986 or MGNJPJKJ_02442 or MGNJPJKJ_01592

88. Phosphonate transport via diffusion (extracellular to periplasm)
   hydrogenphosphite [extracellular space] ⇌ hydrogenphosphite [periplasm]
   Genes: MGNJPJKJ_03763 or MGNJPJKJ_02986 or MGNJPJKJ_02442 or MGNJPJKJ_01592

89. beta D-galactose transport via diffusion (extracellular to periplasm)
   beta-D-galactose [extracellular space] ⇌ beta-D-galactose [periplasm]
   Genes: MGNJPJKJ_01592 or MGNJPJKJ_03763 or MGNJPJKJ_02986 or MGNJPJKJ_02442

90. putrescine transport via diffusion (extracellular to periplasm)
   1,4-butanediammonium [extracellular space] ⇌ 1,4-butanediammonium [periplasm]
   Genes: MGNJPJKJ_03763 or MGNJPJKJ_02986 or MGNJPJKJ_02442 or MGNJPJKJ_01592

91. pyruvate transport via diffusion (extracellular to periplasm)
   pyruvate [extracellular space] ⇌ pyruvate [periplasm]
   Genes: MGNJPJKJ_03763 or MGNJPJKJ_02986 or MGNJPJKJ_02442 or MGNJPJKJ_01592

92. sulfoaceate transport via diffusion (extracellular to periplasm)
   sulfonatoacetate [extracellular space] ⇌ sulfonatoacetate [periplasm]
   Genes: MGNJPJKJ_02442 or MGNJPJKJ_01592 or MGNJPJKJ_03763 or MGNJPJKJ_02986

93. D-serine transport via diffusion (extracellular to periplasm)
   D-serine [extracellular space] ⇌ D-serine [periplasm]
   Genes: MGNJPJKJ_03763 or MGNJPJKJ_02986 or MGNJPJKJ_02442 or MGNJPJKJ_01592

94. L-serine transport via diffusion (extracellular to periplasm)
   L-serine [extracellular space] ⇌ L-serine [periplasm]
   Genes: MGNJPJKJ_03763 or MGNJPJKJ_02986 or MGNJPJKJ_02442 or MGNJPJKJ_01592

95. nitric oxide transport via diffusion (extracellular to periplasm)
   nitric oxide [extracellular space] ⇌ nitric oxide [periplasm]
   Genes: MGNJPJKJ_03763 or MGNJPJKJ_02986 or MGNJPJKJ_02442 or MGNJPJKJ_01592

96. nitrious oxide transport via diffusion (extracellular to periplasm)
   dinitrogen oxide [extracellular space] ⇌ dinitrogen oxide [periplasm]
   Genes: MGNJPJKJ_03763 or MGNJPJKJ_02986 or MGNJPJKJ_02442 or MGNJPJKJ_01592

97. phenethylamine transport via diffusion (extracellular to periplasm)
   2-phenylethanaminium [extracellular space] ⇌ 2-phenylethanaminium [periplasm]
   Genes: MGNJPJKJ_03763 or MGNJPJKJ_02986 or MGNJPJKJ_02442 or MGNJPJKJ_01592

98. phenethylacetaldehyde transport via diffusion (extracellular to periplasm)
   phenylacetaldehyde [extracellular space] ⇌ phenylacetaldehyde [periplasm]
   Genes: MGNJPJKJ_03763 or MGNJPJKJ_02986 or MGNJPJKJ_02442 or MGNJPJKJ_01592

99. N-acetyl-D-galactosamine 1-phosphate transport via diffusion (extracellular to periplasm)
   N-acetyl-alpha-D-galactosamine 1-phosphate(2-) [extracellular space] ⇌ N-acetyl-alpha-D-galactosamine 1-phosphate(2-) [periplasm]
   Genes: MGNJPJKJ_03763 or MGNJPJKJ_02986 or MGNJPJKJ_02442 or MGNJPJKJ_01592

100. N-acetyl-D-galactosamine transport via diffusion (extracellular to periplasm)
   N-acetyl-alpha-D-galactosamine [extracellular space] ⇌ N-acetyl-alpha-D-galactosamine [periplasm]
   Genes: MGNJPJKJ_03763 or MGNJPJKJ_02986 or MGNJPJKJ_02442 or MGNJPJKJ_01592

101. D-glucuronate 1-phosphate transport via diffusion (extracellular to periplasm)
   1-phosphonato-alpha-D-glucuronate(3-) [extracellular space] ⇌ 1-phosphonato-alpha-D-glucuronate(3-) [periplasm]
   Genes: MGNJPJKJ_03763 or MGNJPJKJ_02986 or MGNJPJKJ_02442 or MGNJPJKJ_01592

102. UDP-D-glucuronate transport via diffusion (extracellular to periplasm)
   UDP-alpha-D-glucuronate(3-) [extracellular space] ⇌ UDP-alpha-D-glucuronate(3-) [periplasm]
   Genes: MGNJPJKJ_03763 or MGNJPJKJ_02986 or MGNJPJKJ_02442 or MGNJPJKJ_01592

103. isethionate transport via diffusion (extracellular to periplasm)
   isethionate [extracellular space] ⇌ isethionate [periplasm]
   Genes: MGNJPJKJ_03763 or MGNJPJKJ_02986 or MGNJPJKJ_02442 or MGNJPJKJ_01592

104. UDPglucose transport via diffusion (extracellular to periplasm)
   UDP-alpha-D-glucose(2-) [extracellular space] ⇌ UDP-alpha-D-glucose(2-) [periplasm]
   Genes: MGNJPJKJ_03763 or MGNJPJKJ_02986 or MGNJPJKJ_02442 or MGNJPJKJ_01592

105. UDPgalactose transport via diffusion (extracellular to periplasm)
   UDP-alpha-D-galactose(2-) [extracellular space] ⇌ UDP-alpha-D-galactose(2-) [periplasm]
   Genes: MGNJPJKJ_02986 or MGNJPJKJ_02442 or MGNJPJKJ_01592 or MGNJPJKJ_03763

106. N-acetyl-D-glucosamine 1-phosphate transport via diffusion (extracellular to periplasm)
   N-acetyl-alpha-D-glucosamine 1-phosphate(2-) [extracellular space] ⇌ N-acetyl-alpha-D-glucosamine 1-phosphate(2-) [periplasm]
   Genes: MGNJPJKJ_03763 or MGNJPJKJ_02986 or MGNJPJKJ_02442 or MGNJPJKJ_01592

107. UDP-N-acetyl-D-glucosamine transport via diffusion (extracellular to periplasm)
   UDP-N-acetyl-alpha-D-glucosamine(2-) [extracellular space] ⇌ UDP-N-acetyl-alpha-D-glucosamine(2-) [periplasm]
   Genes: MGNJPJKJ_03763 or MGNJPJKJ_02986 or MGNJPJKJ_02442 or MGNJPJKJ_01592

108. UDP-N-acetyl-D-galactosamine transport via diffusion (extracellular to periplasm)
   UDP-N-acetyl-alpha-D-galactosamine(2-) [extracellular space] ⇌ UDP-N-acetyl-alpha-D-galactosamine(2-) [periplasm]
   Genes: MGNJPJKJ_03763 or MGNJPJKJ_02986 or MGNJPJKJ_02442 or MGNJPJKJ_01592

109. Cyanide transport via diffusion (extracellular to periplasm)
   hydrogen cyanide [extracellular space] ⇌ hydrogen cyanide [periplasm]
   Genes: MGNJPJKJ_03763 or MGNJPJKJ_02986 or MGNJPJKJ_02442 or MGNJPJKJ_01592

110. sulfite transport via diffusion (extracellular to periplasm)
   sulfite [extracellular space] ⇌ sulfite [periplasm]
   Genes: MGNJPJKJ_03763 or MGNJPJKJ_02986 or MGNJPJKJ_02442 or MGNJPJKJ_01592

111. Thiocyanate transport via diffusion (extracellular to periplasm)
   thiocyanate [extracellular space] ⇌ thiocyanate [periplasm]
   Genes: MGNJPJKJ_03763 or MGNJPJKJ_02986 or MGNJPJKJ_02442 or MGNJPJKJ_01592

112. L-methionine S-oxide diffusion (extracellular)
   L-methionine (S)-S-oxide [extracellular space] ⇌ L-methionine (S)-S-oxide [periplasm]
   Genes: MGNJPJKJ_03763 or MGNJPJKJ_02986 or MGNJPJKJ_02442 or MGNJPJKJ_01592

113. L-methionine R-oxide diffusion (extracellular)
   L-methionine (R)-S-oxide [extracellular space] ⇌ L-methionine (R)-S-oxide [periplasm]
   Genes: MGNJPJKJ_03763 or MGNJPJKJ_02986 or MGNJPJKJ_02442 or MGNJPJKJ_01592

114. 3UMP transport via diffusion (extracellular to periplasm)
   3'-UMP(2-) [extracellular space] ⇌ 3'-UMP(2-) [periplasm]
   Genes: MGNJPJKJ_03763 or MGNJPJKJ_02986 or MGNJPJKJ_02442 or MGNJPJKJ_01592

115. methanesulfonate transport via diffusion (extracellular to periplasm)
   methanesulfonate [extracellular space] ⇌ methanesulfonate [periplasm]
   Genes: MGNJPJKJ_03763 or MGNJPJKJ_02986 or MGNJPJKJ_02442 or MGNJPJKJ_01592

116. 3GMP transport via diffusion (extracellular to periplasm)
   guanosine 3'-monophosphate(2-) [extracellular space] ⇌ guanosine 3'-monophosphate(2-) [periplasm]
   Genes: MGNJPJKJ_03763 or MGNJPJKJ_02986 or MGNJPJKJ_02442 or MGNJPJKJ_01592

117. sulfate transport via diffusion (extracellular to periplasm)
   sulfate [extracellular space] ⇌ sulfate [periplasm]
   Genes: MGNJPJKJ_03763 or MGNJPJKJ_02986 or MGNJPJKJ_02442 or MGNJPJKJ_01592

118. dopamine transport via diffusion (extracellular to periplasm)
   dopaminium(1+) [extracellular space] ⇌ dopaminium(1+) [periplasm]
   Genes: MGNJPJKJ_03763 or MGNJPJKJ_02986 or MGNJPJKJ_02442 or MGNJPJKJ_01592

119. 4-hydroxyphenylacetaldehyde transport via diffusion (extracellular to periplasm)
   (4-hydroxyphenyl)acetaldehyde [extracellular space] ⇌ (4-hydroxyphenyl)acetaldehyde [periplasm]
   Genes: MGNJPJKJ_03763 or MGNJPJKJ_02986 or MGNJPJKJ_02442 or MGNJPJKJ_01592

120. spermidine transport via diffusion (extracellular to periplasm)
   spermidine(3+) [extracellular space] ⇌ spermidine(3+) [periplasm]
   Genes: MGNJPJKJ_01592 or MGNJPJKJ_03763 or MGNJPJKJ_02986 or MGNJPJKJ_02442

121. ethanolamine transport via diffusion (extracellular)
   ethanolaminium(1+) [extracellular space] ⇌ ethanolaminium(1+) [periplasm]
   Genes: MGNJPJKJ_03763 or MGNJPJKJ_02986 or MGNJPJKJ_02442 or MGNJPJKJ_01592

122. glycerophosphserine transport via diffusion (extracellular to periplasm)
   sn-glycero-3-phosphoserine(1-) [extracellular space] ⇌ sn-glycero-3-phosphoserine(1-) [periplasm]
   Genes: MGNJPJKJ_03763 or MGNJPJKJ_02986 or MGNJPJKJ_02442 or MGNJPJKJ_01592

123. succinate transport via diffusion (extracellular to periplasm)
   succinate(2-) [extracellular space] ⇌ succinate(2-) [periplasm]
   Genes: MGNJPJKJ_03763 or MGNJPJKJ_02986 or MGNJPJKJ_02442 or MGNJPJKJ_01592

124. sucrose transport transport via diffusion (extracellular to periplasm)
   sucrose [extracellular space] ⇌ sucrose [periplasm]
   Genes: MGNJPJKJ_03763 or MGNJPJKJ_02986 or MGNJPJKJ_02442 or MGNJPJKJ_01592

125. Glycerol-2-phosphate transport via diffusion (extracellular to periplasm)
   glycerol 2-phosphate(2-) [extracellular space] ⇌ glycerol 2-phosphate(2-) [periplasm]
   Genes: MGNJPJKJ_03763 or MGNJPJKJ_02986 or MGNJPJKJ_02442 or MGNJPJKJ_01592

126. phospho-L-serine transport via diffusion (extracellular to periplasm)
   O-phosphonato-L-serine(2-) [extracellular space] ⇌ O-phosphonato-L-serine(2-) [periplasm]
   Genes: MGNJPJKJ_03763 or MGNJPJKJ_02986 or MGNJPJKJ_02442 or MGNJPJKJ_01592

127. Tartrate transport via diffusion (extracellular to periplasm)
   L-tartrate(2-) [extracellular space] ⇌ L-tartrate(2-) [periplasm]
   Genes: MGNJPJKJ_03763 or MGNJPJKJ_02986 or MGNJPJKJ_02442 or MGNJPJKJ_01592

128. Ribose 5-phosphate transport via diffusion (extracellular to periplasm)
   D-ribofuranose 5-phosphate(2-) [extracellular space] ⇌ D-ribofuranose 5-phosphate(2-) [periplasm]
   Genes: MGNJPJKJ_03763 or MGNJPJKJ_02986 or MGNJPJKJ_02442 or MGNJPJKJ_01592

129. phospho-L-threonine transport via diffusion (extracellular to periplasm)
   O-phosphonato-L-threonine(2-) [extracellular space] ⇌ O-phosphonato-L-threonine(2-) [periplasm]
   Genes: MGNJPJKJ_03763 or MGNJPJKJ_02986 or MGNJPJKJ_02442 or MGNJPJKJ_01592

130. phopho-L-tyrosine transport via diffusion (extracellular to periplasm)
   O(4)-phosphonatotyrosine(2-) [extracellular space] ⇌ O(4)-phosphonatotyrosine(2-) [periplasm]
   Genes: MGNJPJKJ_03763 or MGNJPJKJ_02986 or MGNJPJKJ_02442 or MGNJPJKJ_01592

131. taurine transport via diffusion (extracellular to periplasm)
   taurine [extracellular space] ⇌ taurine [periplasm]
   Genes: MGNJPJKJ_03763 or MGNJPJKJ_02986 or MGNJPJKJ_02442 or MGNJPJKJ_01592

132. L-threonine transport via diffusion (extracellular to periplasm)
   L-threonine zwitterion [extracellular space] ⇌ L-threonine zwitterion [periplasm]
   Genes: MGNJPJKJ_03763 or MGNJPJKJ_02986 or MGNJPJKJ_02442 or MGNJPJKJ_01592

133. thymidine transport via diffusion (extracellular to periplasm)
   thymidine [extracellular space] ⇌ thymidine [periplasm]
   Genes: MGNJPJKJ_03763 or MGNJPJKJ_02986 or MGNJPJKJ_02442 or MGNJPJKJ_01592

134. citrate transport via diffusion (extracellular to periplasm)
   citrate(3-) [extracellular space] ⇌ citrate(3-) [periplasm]
   Genes: MGNJPJKJ_03763 or MGNJPJKJ_02986 or MGNJPJKJ_02442 or MGNJPJKJ_01592

Subsystem: Transport, Outer Membrane Porin